Cardiolipin Biosynthesis CL(20:2(11Z,14Z)/16:0/20:4(5Z,8Z,11Z,14Z)/20:4(5Z,8Z,11Z,14Z)) (SMP0661278)

Organism: Rattus norvegicus
Category: Metabolite Pathway / Metabolic

Summary
Cardiolipin (CL) is an important component of the inner mitochondrial membrane where it constitutes about 20% of the total lipid composition. It is essential for the optimal function of numerous enzymes that are involved in mitochondrial energy metabolism (Wikipedia). Cardiolipin biosynthesis occurs mainly in the mitochondria, but there also exists an alternative synthesis route for CDP-diacylglycerol that takes place in the endoplasmic reticulum. This second route may supplement this pathway. All membrane-localized enzymes are coloured dark green in the image. First, dihydroxyacetone phosphate (or glycerone phosphate) from glycolysis is used by the cytosolic enzyme glycerol-3-phosphate dehydrogenase [NAD(+)] to synthesize sn-glycerol 3-phosphate. Second, the mitochondrial outer membrane enzyme glycerol-3-phosphate acyltransferase esterifies an acyl-group to the sn-1 position of sn-glycerol 3-phosphate to form 1-acyl-sn-glycerol 3-phosphate (lysophosphatidic acid or LPA). Third, the enzyme 1-acyl-sn-glycerol-3-phosphate acyltransferase converts LPA into phosphatidic acid (PA or 1,2-diacyl-sn-glycerol 3-phosphate) by esterifying an acyl-group to the sn-2 position of the glycerol backbone. PA is then transferred to the inner mitochondrial membrane to continue cardiolipin synthesis. Fourth, magnesium-dependent phosphatidate cytidylyltransferase catalyzes the conversion of PA into CDP-diacylglycerol. Fifth, CDP-diacylglycerol--glycerol-3-phosphate 3-phosphatidyltransferase synthesizes phosphatidylglycerophosphate (PGP). Sixth, phosphatidylglycerophosphatase and protein-tyrosine phosphatase dephosphorylates PGP to form phosphatidylglycerol (PG). Last, cardiolipin synthase catalyzes the synthesis of cardiolipin by transferring a phosphatidyl group from a second CDP-diacylglycerol to PG. It requires a divalent metal cation cofactor.

References
PMID 15057822, PMID 22673903, PMID 15489334, PMID 15632090